Alanine, aspartate and glutamate metabolism in Streptococcus agalactiae CJB111
Subsystem of 342617.7 (emmamglass/PATHGENN), a genome-scale metabolic model of Streptococcus agalactiae CJB111. It holds 13 reactions and 17 genes.
The model file names no subsystems; reactions are grouped by the subsystem or pathway that their identifiers have in BiGG, VMH, KEGG or MetaCyc, so a group may be only a fragment of its pathway.
The model names genes by KEGG entries, such as sag:SAG1124. These are probably homologs, not this organism's own genes.

1. Succinate-Semialdehyde Dehydrogenase (Nad(P)+), EC 1.2.1.16, 1.2.1.79
   4-Oxobutanoate + H2O + NADP <=> Succinate + NADPH + 2 H+  (cytosol)
   Genes: sag:SAG1124

2. Succinate-semialdehyde dehydrogenase, EC 1.2.1.16, 1.2.1.24
   H2O + NAD + 4-Oxobutanoate <=> NADH + Succinate + 2 H+  (cytosol)
   Genes: sag:SAG1124

3. GLUN, EC 3.5.1.2, 3.5.1.38, 6.3.5.4
   H2O + L-Glutamine => NH3 + L-Glutamate  (cytosol)
   Genes: sagm:BSA_11170 or haxi:HAALTHF_04080n or sak:SAK_1396 or sagm:BSA_11160 or sak:SAK_1395

4. Glutamate-Ammonia Ligase, EC 6.3.1.2
   ATP + NH3 + L-Glutamate => ADP + Phosphate + L-Glutamine + H+  (cytosol)
   Genes: sak:SAK_1785

5. Glucosamine--Fructose-6-Phosphate Aminotransferase (Isomerizing), EC 2.6.1.16
   L-Glutamine + D-fructose-6-phosphate <=> D-Glucosamine phosphate + L-Glutamate  (cytosol)
   Genes: san:gbs0933

6. ALT, EC 2.6.1.2
   2-Oxoglutarate + L-Alanine <=> Pyruvate + L-Glutamate  (cytosol)
   Genes: sagm:BSA_17340

7. Glutamate Dehydrogenase 2, EC 1.4.1.3, 1.4.1.4
   H2O + NADP + L-Glutamate <=> NADPH + NH3 + 2-Oxoglutarate + H+  (cytosol)
   Genes: sagm:BSA_14140

8. L-Aspartate:ammonia ligase (AMP-forming), EC 6.3.1.1, 6.3.5.4
   ATP + NH3 + L-Aspartate => L-Asparagine + PPi + AMP + 2 H+  (cytosol)
   Genes: san:gbs0497

9. L-Asparagine:2-oxo-acid aminotransferase, EC 2.6.1.14
   2-Oxo acid + L-Asparagine <=> 2-Oxosuccinamate + L-Amino acid  (cytosol)
   Genes: sag:SAG0525

10. ASNN, EC 3.5.1.1, 3.5.1.38
   H2O + L-Asparagine => NH3 + L-Aspartate  (cytosol)
   Genes: sag:SAG1679 or lec:LGMK_02530

11. ARGSS, EC 6.3.4.5
   Citrulline + ATP + L-Aspartate => L-Argininosuccinate + PPi + AMP + 2 H+  (cytosol)
   Genes: sag:SAG0125

12. 2-(Nomega-L-arginino)succinate arginine-lyase (fumarate-forming), EC 4.3.2.1
   L-Argininosuccinate <=> L-Arginine + Fumarate  (cytosol)
   Genes: sag:SAG0126

13. L-Aspartate ammonia-lyase, EC 3.5.1.38, 4.3.1.1
   L-Aspartate <=> NH3 + Fumarate  (cytosol)
   Genes: nev:NTE_00759